Peptide metabolism in Streptococcus parasanguinis ATCC 903
Subsystem of AGORA 1.03 Streptococcus parasanguinis ATCC 903, a genome-scale metabolic model of Streptococcus parasanguinis ATCC 903. It holds 18 reactions and 2 genes.

- L-alanyl-L-aspartate + H2O ⇌ L-alanine + L-aspartate(1-) in the cytosol. Hydrolysis of L-alanyl-L-aspartate, encoded by g.3590.peg.999 or g.3590.peg.715.
- L-alanyl-L-glutamine + H2O ⇌ L-alanine + L-glutamine in the cytosol. Hydrolysis of L-alanyl-L-glutamine, encoded by g.3590.peg.999 or g.3590.peg.715.
- L-alanyl-L-glutamate + H2O ⇌ L-alanine + L-glutamate(1-) in the cytosol. Hydrolysis of L-alanyl-L-glutamate, encoded by g.3590.peg.999 or g.3590.peg.715.
- L-alanylglycine + H2O ⇌ L-alanine + Glycine in the cytosol. Hydrolysis of L-alanylglycine, encoded by g.3590.peg.999 or g.3590.peg.715.
- L-alanyl-L-histidine + H2O ⇌ L-alanine + L-histidine in the cytosol. Hydrolysis of L-alanyl-L-histidine, encoded by g.3590.peg.999 or g.3590.peg.715.
- L-alanyl-L-leucine + H2O ⇌ L-alanine + L-leucine in the cytosol. Hydrolysis of L-alanyl-L-leucine, encoded by g.3590.peg.999 or g.3590.peg.715.
- L-alanyl-L-threonine + H2O ⇌ L-alanine + L-threonine in the cytosol. Hydrolysis of L-alanyl-L-threonine, encoded by g.3590.peg.999 or g.3590.peg.715.
- H2O + L-methionyl-L-alanine ⇌ L-alanine + L-methionine in the cytosol. Hydrolysis of L-methionyl-L-alanine, encoded by g.3590.peg.999 or g.3590.peg.715.
- Glycyl-L-methionine + H2O ⇌ Glycine + L-methionine in the cytosol. Hydrolysis of Glycyl-L-methionine, encoded by g.3590.peg.999 or g.3590.peg.715.
- Glycyl-L-asparagine + H2O ⇌ L-asparagine + Glycine in the cytosol. Hydrolysis of Glycyl-L-asparagine, encoded by g.3590.peg.999 or g.3590.peg.715.
- Glycyl-L-aspartate + H2O ⇌ L-aspartate(1-) + Glycine in the cytosol. Hydrolysis of Glycyl-L-aspartate, encoded by g.3590.peg.999 or g.3590.peg.715.
- Glycyl-L-glutamine + H2O ⇌ L-glutamine + Glycine in the cytosol. Hydrolysis of Glycyl-L-glutamine, encoded by g.3590.peg.999 or g.3590.peg.715.
- Glycyl-L-glutamate + H2O ⇌ L-glutamate(1-) + Glycine in the cytosol. Hydrolysis of Glycyl-L-glutamate, encoded by g.3590.peg.999 or g.3590.peg.715.
- Glycylleucine + H2O ⇌ Glycine + L-leucine in the cytosol. Hydrolysis of Glycylleucine (EC 3.4.11.2), encoded by g.3590.peg.999 or g.3590.peg.715.
- Glycylphenylalanine + H2O ⇌ Glycine + L-phenylalanine in the cytosol. Hydrolysis of Glycylphenylalanine (EC 3.4.11.2, 3.4.13), encoded by g.3590.peg.999 or g.3590.peg.715.
- Glycylproline + H2O ⇌ Glycine + L-proline in the cytosol. Hydrolysis of Prolylglycine (EC 3.4.13.18), encoded by g.3590.peg.999 or g.3590.peg.715.
- Glycyl-L-tyrosine + H2O ⇌ Glycine + L-tyrosine in the cytosol. Hydrolysis of Glycyl-L-tyrosine, encoded by g.3590.peg.999 or g.3590.peg.715.
- Gly-Cys + H2O → L-cysteine + Glycine in the cytosol. Gly-Cys aminopeptidase, encoded by g.3590.peg.999 or g.3590.peg.715.

Genes: g.3590.peg.999, g.3590.peg.715